Cardiolipin Biosynthesis CL(18:2(9Z,12Z)/18:2(9Z,12Z)/18:2(9Z,12Z)/22:0) (SMP0081908, PW082924)

Organism: Arabidopsis thaliana
Category: Metabolite Pathway / Metabolic

Summary:
Cardiolipin (CL) is an important component of the inner mitochondrial membrane, and it is essential for the optimal function of numerous enzymes that are involved in mitochondrial energy metabolism (Wikipedia). Cardiolipin biosynthesis occurs mainly in the mitochondria. All membrane-localized enzymes are coloured dark green in the image. First, dihydroxyacetone phosphate (or glycerone phosphate) from glycolysis is used by the chloroplastic enzyme glycerol-3-phosphate dehydrogenase [NAD(+)] to synthesize sn-glycerol 3-phosphate. Second, the mitochondrial enzyme glycerol-3-phosphate acyltransferase esterifies an acyl-group to the sn-1 position of sn-glycerol 3-phosphate to form 1-acyl-sn-glycerol 3-phosphate (lysophosphatidic acid or LPA). Third, the enzyme 1-acyl-sn-glycerol-3-phosphate acyltransferase converts LPA into phosphatidic acid (PA or 1,2-diacyl-sn-glycerol 3-phosphate) by esterifying an acyl-group to the sn-2 position of the glycerol backbone. PA is then transferred to the inner mitochondrial membrane to continue cardiolipin synthesis. Fourth, magnesium-dependent phosphatidate cytidylyltransferase catalyzes the conversion of PA into CDP-diacylglycerol. Fifth, CDP-diacylglycerol--glycerol-3-phosphate 3-phosphatidyltransferase synthesizes phosphatidylglycerophosphate (PGP). Sixth, phosphatidylglycerophosphatase and protein-tyrosine phosphatase dephosphorylates PGP to form phosphatidylglycerol (PG). Last, cardiolipin synthase catalyzes the synthesis of cardiolipin by transferring a phosphatidyl group from a second CDP-diacylglycerol to PG. It requires a divalent metal cation cofactor.

Steps:
1. NADH + Dihydroxyacetone phosphate + Hydrogen Ion => NAD + Glycerol 3-phosphate; catalysed by Glycerol-3-phosphate dehydrogenase [NAD(+)], chloroplastic (DHAPRD)
2. Linoleoyl-CoA + Glycerol 3-phosphate => Coenzyme A + LPA(18:2(9Z,12Z)/0:0); catalysed by glycerol-3-phosphate acyltransferase 1 (GPAT1)
3. Linoleoyl-CoA + LPA(18:2(9Z,12Z)/0:0) => Coenzyme A + PA(18:2(9Z,12Z)/18:2(9Z,12Z)); catalysed by 1-acyl-sn-glycerol-3-phosphate acyltransferase 3 (LPAT3)
4. Transport: PA(18:2(9Z,12Z)/18:2(9Z,12Z)) [Mitochondrial Outer Membrane] => PA(18:2(9Z,12Z)/18:2(9Z,12Z)) [Mitochondrial Inner Membrane]
5. Cytidine triphosphate + PA(18:2(9Z,12Z)/18:2(9Z,12Z)) => CDP-DG(18:2(9Z,12Z)/18:2(9Z,12Z)) + Pyrophosphate; catalysed by Phosphatidate cytidylyltransferase 1 (CDS1); EC 2.7.7.41
6. CDP-DG(18:2(9Z,12Z)/18:2(9Z,12Z)) + Glycerol 3-phosphate => Cytidine monophosphate + PGP(18:2(9Z,12Z)/18:2(9Z,12Z)); catalysed by CDP-diacylglycerol--glycerol-3-phosphate 3-phosphatidyltransferase 1, chloroplastic (PGP1); EC 2.7.8.5
7. Water + PGP(18:2(9Z,12Z)/18:2(9Z,12Z)) => Phosphate + PG(18:2(9Z,12Z)/18:2(9Z,12Z)); catalysed by Putative dual specificity protein phosphatase DSP8 (AT2G35680)
8. CDP-DG(18:2(9Z,12Z)/22:0) + PG(18:2(9Z,12Z)/18:2(9Z,12Z)) => Cytidine monophosphate + CL(18:2(9Z,12Z)/18:2(9Z,12Z)/18:2(9Z,12Z)/22:0); catalysed by Cardiolipin synthase (CMP-forming), mitochondrial (CLS)

Linked pathways:
Glycolysis via Dihydroxyacetone phosphate

Proteins:
Cardiolipin synthase (CMP-forming), mitochondrial (CLS, Q93YW7); Phosphatidate cytidylyltransferase 1 (CDS1, O04928); 1-acyl-sn-glycerol-3-phosphate acyltransferase 3 (LPAT3, Q9SYC8); Putative dual specificity protein phosphatase DSP8 (AT2G35680, Q9ZQP1); glycerol-3-phosphate acyltransferase 1 (GPAT1, Q9SHJ5); CDP-diacylglycerol--glycerol-3-phosphate 3-phosphatidyltransferase 1, chloroplastic (PGP1, O80952); Glycerol-3-phosphate dehydrogenase [NAD(+)] 1, chloroplastic (DHAPRD, Q9SCX9)

Metabolites:
CDP-DG(18:2(9Z,12Z)/18:2(9Z,12Z)); CDP-DG(18:2(9Z,12Z)/22:0); CL(18:2(9Z,12Z)/18:2(9Z,12Z)/18:2(9Z,12Z)/22:0); Coenzyme A; Cytidine monophosphate; Cytidine triphosphate; Dihydroxyacetone phosphate; Glycerol 3-phosphate; Hydrogen Ion; LPA(18:2(9Z,12Z)/0:0); Linoleoyl-CoA; NAD; NADH; PA(18:2(9Z,12Z)/18:2(9Z,12Z)); PG(18:2(9Z,12Z)/18:2(9Z,12Z)); PGP(18:2(9Z,12Z)/18:2(9Z,12Z)); Phosphate; Pyrophosphate; Water

References:
PMID 22409430, PMID 22303259, PMID 9628582, PMID 27862469, PMID 14593172, PMID 12897259, PMID 11130712, PMID 14993207, PMID 9085581, PMID 12068104, PMID 10617197